KBase model GCF_000214375.1: Pentose phosphate pathway
Organism: Treponema primitia ZAS-2
8 reactions and 16 genes.
The model file names no subsystems; reactions are grouped by the subsystem or pathway that their identifiers have in BiGG, VMH, KEGG or MetaCyc, so a group may be only a fragment of its pathway.

reaction | equation | compartment | EC | gene rule | PMID
D-gluconate hydro-lyase (2-dehydro-3-deoxy-D-gluconate-forming) | GLCN => H2O + 2-keto-3-deoxygluconate | cytosol | 4.2.1.140, 4.2.1.39 | TREPR_RS05290 | -
ATP:2-dehydro-3-deoxy-D-gluconate 6-phosphotransferase | ATP + 2-keto-3-deoxygluconate <=> ADP + H+ + 2-Keto-3-deoxy-6-phosphogluconate | cytosol | 2.7.1.178, 2.7.1.45 | TREPR_RS05255 and TREPR_RS16235 | -
2-dehydro-3-deoxy-D-gluconate-6-phosphate D-glyceraldehyde-3-phosphate-lyase | 2-Keto-3-deoxy-6-phosphogluconate <=> Pyruvate + Glyceraldehyde3-phosphate | cytosol | 4.1.2.-, 4.1.2.14 | TREPR_RS05260 and TREPR_RS16230 | -
2-deoxy-D-ribose-5-phosphate acetaldehyde-lyase (D-glyceraldehyde-3-phosphate-forming) | deoxyribose-5-phosphate <=> Acetaldehyde + Glyceraldehyde3-phosphate | cytosol | 4.1.2.4 | TREPR_RS03310 | -
Sedoheptulose-7-phosphate:D-glyceraldehyde-3-phosphate glycolaldehyde transferase | Glyceraldehyde3-phosphate + Sedoheptulose7-phosphate <=> ribose-5-phosphate + D-Xylulose5-phosphate | cytosol | 2.2.1.1 | (TREPR_RS12945 and TREPR_RS17435 and TREPR_RS17100) or (TREPR_RS12940 and TREPR_RS17440 and TREPR_RS17105) | -
D-ribose-5-phosphate aldose-ketose-isomerase | ribose-5-phosphate <=> D-Ribulose5-phosphate | cytosol | 5.3.1.6 | TREPR_RS10070 | -
D-Ribulose-5-phosphate 3-epimerase | D-Ribulose5-phosphate <=> D-Xylulose5-phosphate | cytosol | 5.1.3.1 | TREPR_RS11110 | -
ATP:D-ribose-5-phosphate diphosphotransferase | ATP + ribose-5-phosphate <=> AMP + H+ + PRPP | cytosol | 2.7.6.1 | TREPR_RS11095 and TREPR_RS02235 | -